Pathway: 2-Oxocarboxylic acid metabolism - Natrarchaeobaculum aegyptiacum
KEGG pathway naj01210
Organism: Natrarchaeobaculum aegyptiacum (Prokaryotes > Archaea > Methanobacteriota > Natrarchaeobaculum)
Projected from a reference pathway through KEGG orthologs, so not all of it need apply to this organism.
Class: Pathway map

Valine/isoleucine biosynthesis, pyruvate => valine / 2-oxobutanoate => isoleucine (module M00019, complete in this genome):
Step 1: Pyruvate => (S)-2-Acetolactate. (S)-2-Acetolactate + CO2 <=> 2 Pyruvate (R00226, EC 2.2.1.6). Catalysed by acetolactate synthase I/II/III large subunit: B1756_01905; acetolactate synthase I/III small subunit: B1756_01910.
Step 2: (S)-2-Acetolactate <=> 3-Hydroxy-3-methyl-2-oxobutanoic acid (R05071, EC 1.1.1.86). Catalysed by ketol-acid reductoisomerase: B1756_01915.
Step 3: 3-Hydroxy-3-methyl-2-oxobutanoic acid => (R)-2,3-Dihydroxy-3-methylbutanoate. (R)-2,3-Dihydroxy-3-methylbutanoate + NADP+ <=> 3-Hydroxy-3-methyl-2-oxobutanoic acid + NADPH + H+ (R04440, EC 1.1.1.86). Catalysed by ketol-acid reductoisomerase: B1756_01915.
* Alternative to steps 2-3: (S)-2-Acetolactate => (R)-2,3-Dihydroxy-3-methylbutanoate. (R)-2,3-Dihydroxy-3-methylbutanoate + NADP+ <=> (S)-2-Acetolactate + NADPH + H+ (R04439, EC 1.1.1.86). Catalysed by ketol-acid reductoisomerase: B1756_01915.
Step 4: (R)-2,3-Dihydroxy-3-methylbutanoate => 3-Methyl-2-oxobutanoic acid. (R)-2,3-Dihydroxy-3-methylbutanoate <=> 3-Methyl-2-oxobutanoic acid + H2O (R04441, EC 4.2.1.9). Catalysed by dihydroxy-acid dehydratase: B1756_01565.
Step 5: 3-Methyl-2-oxobutanoic acid <=> L-Valine. L-Valine + 2-Oxoglutarate <=> 3-Methyl-2-oxobutanoic acid + L-Glutamate (R01214, EC 2.6.1.42). Catalysed by branched-chain amino acid aminotransferase: B1756_05325, B1756_13195.
Step 6: New starting compound: 2-Oxobutanoate => (S)-2-Aceto-2-hydroxybutanoate. Pyruvate + 2-Oxobutanoate <=> (S)-2-Aceto-2-hydroxybutanoate + CO2 (R08648, EC 2.2.1.6). Catalysed by acetolactate synthase I/II/III large subunit: B1756_01905; acetolactate synthase I/III small subunit: B1756_01910.
Step 7: (S)-2-Aceto-2-hydroxybutanoate <=> (R)-3-Hydroxy-3-methyl-2-oxopentanoate (R05069, EC 1.1.1.86). Catalysed by ketol-acid reductoisomerase: B1756_01915.
Step 8: (R)-3-Hydroxy-3-methyl-2-oxopentanoate => (R)-2,3-Dihydroxy-3-methylpentanoate. (R)-2,3-Dihydroxy-3-methylpentanoate + NADP+ <=> (R)-3-Hydroxy-3-methyl-2-oxopentanoate + NADPH + H+ (R05068, EC 1.1.1.86). Catalysed by ketol-acid reductoisomerase: B1756_01915.
Step 9: (R)-2,3-Dihydroxy-3-methylpentanoate => (S)-3-Methyl-2-oxopentanoic acid. (R)-2,3-Dihydroxy-3-methylpentanoate <=> (S)-3-Methyl-2-oxopentanoic acid + H2O (R05070, EC 4.2.1.9). Catalysed by dihydroxy-acid dehydratase: B1756_01565.
Step 10: (S)-3-Methyl-2-oxopentanoic acid <=> L-Isoleucine. L-Isoleucine + 2-Oxoglutarate <=> (S)-3-Methyl-2-oxopentanoic acid + L-Glutamate (R02199, EC 2.6.1.42). Catalysed by branched-chain amino acid aminotransferase: B1756_05325, B1756_13195.

Citrate cycle, first carbon oxidation, oxaloacetate => 2-oxoglutarate (module M00010, complete in this genome):
Step 1: Oxaloacetate + Acetyl-CoA => Citrate. Citrate + CoA <=> Acetyl-CoA + H2O + Oxaloacetate (R00351, EC 2.3.3.1, 2.3.3.5). Catalysed by citrate synthase: B1756_13090.
Step 2: Citrate => Isocitrate. Citrate <=> cis-Aconitate + H2O (R01325, EC 4.2.1.3). Catalysed by aconitate hydratase: B1756_13370, B1756_18150. Then: Isocitrate <=> cis-Aconitate + H2O (R01900, EC 4.2.1.3). Catalysed by aconitate hydratase: B1756_13370, B1756_18150. Alternatively: Citrate <=> Isocitrate (R01324, EC 4.2.1.3). Catalysed by aconitate hydratase: B1756_13370, B1756_18150.
Step 3: Isocitrate => 2-Oxoglutarate. Isocitrate + NADP+ <=> Oxalosuccinate + NADPH + H+ (R01899, EC 1.1.1.42). Catalysed by isocitrate dehydrogenase: B1756_14680. Then: Oxalosuccinate <=> 2-Oxoglutarate + CO2 (R00268, EC 1.1.1.42). Catalysed by isocitrate dehydrogenase: B1756_14680. Alternatively: Isocitrate + NADP+ <=> 2-Oxoglutarate + CO2 + NADPH + H+ (R00267, EC 1.1.1.42). Catalysed by isocitrate dehydrogenase: B1756_14680.

Ornithine biosynthesis, mediated by LysW, glutamate => ornithine (module M00763, complete in this genome):
Step 1: L-Glutamate => LysW-L-glutamate. L-Glutamate + alpha-Aminoadipate carrier protein LysW + ATP <=> LysW-L-glutamate + ADP + Orthophosphate (R10929, EC 6.3.2.60). Catalysed by glutamate---[amino group carrier protein] ligase: B1756_08250.
Step 2: LysW-L-glutamate => LysW-L-glutamyl 5-phosphate. LysW-L-glutamate + ATP <=> LysW-L-glutamyl 5-phosphate + ADP (R10930, EC 2.7.2.19). Catalysed by [amino group carrier protein]-L-2-aminoadipate/L-glutamate 6-kinase: B1756_08240.
Step 3: LysW-L-glutamyl 5-phosphate => LysW-L-glutamate 5-semialdehyde. LysW-L-glutamyl 5-phosphate + NADPH + H+ <=> LysW-L-glutamate 5-semialdehyde + NADP+ + Orthophosphate (R10931, EC 1.2.1.106). Catalysed by [amino group carrier protein]-6-phospho-L-2-aminoadipate/5-phospho-L-glutamate reductase: B1756_08245.
Step 4: LysW-L-glutamate 5-semialdehyde => LysW-L-ornithine. LysW-L-glutamate 5-semialdehyde + L-Glutamate <=> LysW-L-ornithine + 2-Oxoglutarate (R10932, EC 2.6.1.-). Catalysed by [amino-group carrier protein]-gamma-(L-lysyl/L-ornithyl)-L-glutamate aminotransferase: B1756_08235.
Step 5: LysW-L-ornithine => L-Ornithine. LysW-L-ornithine + H2O <=> L-Ornithine + alpha-Aminoadipate carrier protein LysW (R10933, EC 3.5.1.132). Catalysed by [amino group carrier protein]-lysine/ornithine hydrolase: B1756_08230.

Isoleucine biosynthesis, pyruvate => 2-oxobutanoate (module M00535, complete in this genome):
Step 1: Pyruvate => (R)-2-Methylmalate. Acetyl-CoA + Pyruvate + H2O <=> (R)-2-Methylmalate + CoA (R07399, EC 2.3.3.21). Catalysed by (R)-citramalate synthase: B1756_03895.
Step 2: (R)-2-Methylmalate => 2-Methylmaleate. (R)-2-Methylmalate <=> 2-Methylmaleate + H2O (R03896, EC 4.2.1.35). Catalysed by 3-isopropylmalate/(R)-2-methylmalate dehydratase large subunit: B1756_01925; 3-isopropylmalate/(R)-2-methylmalate dehydratase small subunit: B1756_01930.
Step 3: 2-Methylmaleate => D-erythro-3-Methylmalate. 2-Methylmaleate + H2O <=> D-erythro-3-Methylmalate (R03898, EC 4.2.1.35). Catalysed by 3-isopropylmalate/(R)-2-methylmalate dehydratase large subunit: B1756_01925; 3-isopropylmalate/(R)-2-methylmalate dehydratase small subunit: B1756_01930.
Step 4: D-erythro-3-Methylmalate => 2-Oxobutanoate. 2-Oxobutanoate + CO2 + NADH + H+ <=> D-erythro-3-Methylmalate + NAD+ (R00994, EC 1.1.1.85). Catalysed by 3-isopropylmalate dehydrogenase: B1756_01940.

Leucine biosynthesis, 2-oxoisovalerate => 2-oxoisocaproate (module M00432, complete in this genome):
Step 1: 3-Methyl-2-oxobutanoic acid + Acetyl-CoA => alpha-Isopropylmalate. alpha-Isopropylmalate + CoA <=> Acetyl-CoA + 3-Methyl-2-oxobutanoic acid + H2O (R01213, EC 2.3.3.13). Catalysed by 2-isopropylmalate synthase: B1756_01900.
Step 2: alpha-Isopropylmalate => (2R,3S)-3-Isopropylmalate. alpha-Isopropylmalate <=> 2-Isopropylmaleate + H2O (R03968, EC 4.2.1.33). Catalysed by 3-isopropylmalate/(R)-2-methylmalate dehydratase large subunit: B1756_01925; 3-isopropylmalate/(R)-2-methylmalate dehydratase small subunit: B1756_01930. Then: (2R,3S)-3-Isopropylmalate <=> 2-Isopropylmaleate + H2O (R04001, EC 4.2.1.33). Catalysed by 3-isopropylmalate/(R)-2-methylmalate dehydratase large subunit: B1756_01925; 3-isopropylmalate/(R)-2-methylmalate dehydratase small subunit: B1756_01930.
Step 3: (2R,3S)-3-Isopropylmalate => 4-Methyl-2-oxopentanoate. (2R,3S)-3-Isopropylmalate + NAD+ <=> (2S)-2-Isopropyl-3-oxosuccinate + NADH + H+ (R04426, EC 1.1.1.85). Catalysed by 3-isopropylmalate dehydrogenase: B1756_01940. Then: 4-Methyl-2-oxopentanoate + CO2 <=> (2S)-2-Isopropyl-3-oxosuccinate (R01652). Non-enzymatic.

Lysine biosynthesis, mediated by LysW, 2-aminoadipate => lysine (module M00031, partly present):
Step 1: L-2-Aminoadipate => LysW-gamma-L-alpha-aminoadipate. Reaction R09775. No gene is listed for this step.
Step 2: LysW-gamma-L-alpha-aminoadipate => LysW-gamma-L-alpha-aminoadipyl 6-phosphate. LysW-gamma-L-alpha-aminoadipate + ATP <=> LysW-gamma-L-alpha-aminoadipyl 6-phosphate + ADP (R09776, EC 2.7.2.17). Catalysed by [amino group carrier protein]-L-2-aminoadipate/L-glutamate 6-kinase: B1756_08240.
Step 3: LysW-gamma-L-alpha-aminoadipyl 6-phosphate => LysW-gamma-L-alpha-aminoadipate 6-semialdehyde. LysW-gamma-L-alpha-aminoadipyl 6-phosphate + NADPH + H+ <=> LysW-gamma-L-alpha-aminoadipate 6-semialdehyde + NADP+ + Orthophosphate (R09777, EC 1.2.1.103). Catalysed by [amino group carrier protein]-6-phospho-L-2-aminoadipate/5-phospho-L-glutamate reductase: B1756_08245.
Step 4: LysW-gamma-L-alpha-aminoadipate 6-semialdehyde => LysW-gamma-L-lysine. LysW-gamma-L-alpha-aminoadipate 6-semialdehyde + L-Glutamate <=> LysW-gamma-L-lysine + 2-Oxoglutarate (R09778, EC 2.6.1.118). Catalysed by [amino-group carrier protein]-gamma-(L-lysyl/L-ornithyl)-L-glutamate aminotransferase: B1756_08235.
Step 5: LysW-gamma-L-lysine => L-Lysine. LysW-gamma-L-lysine + H2O <=> L-Lysine + alpha-Aminoadipate carrier protein LysW (R09779, EC 3.5.1.130). Catalysed by [amino group carrier protein]-lysine/ornithine hydrolase: B1756_08230.

Further reactions:
* N-Acetylornithine => L-Ornithine. N-Acetylornithine + H2O <=> Acetate + L-Ornithine (R00669, EC 3.5.1.16). Catalysed by acetylornithine deacetylase: B1756_09830.
* L-Aspartate => 4-Phospho-L-aspartate. ATP + L-Aspartate <=> ADP + 4-Phospho-L-aspartate (R00480, EC 2.7.2.4). Catalysed by aspartate kinase: B1756_08095.
* 4-Phospho-L-aspartate => L-Aspartate 4-semialdehyde. L-Aspartate 4-semialdehyde + Orthophosphate + NADP+ <=> 4-Phospho-L-aspartate + NADPH + H+ (R02291, EC 1.2.1.11). Catalysed by aspartate-semialdehyde dehydrogenase: B1756_00575.
* Links 2-Oxoglutarate + L-Phenylalanine and L-Glutamate + Phenylpyruvate. L-Phenylalanine + 2-Oxoglutarate <=> Phenylpyruvate + L-Glutamate (R00694, EC 2.6.1.1). Catalysed by aspartate aminotransferase: B1756_01670, B1756_15130, B1756_16380.
* Links 2-Oxoglutarate + L-Tyrosine and L-Glutamate + 3-(4-Hydroxyphenyl)pyruvate. L-Tyrosine + 2-Oxoglutarate <=> 3-(4-Hydroxyphenyl)pyruvate + L-Glutamate (R00734, EC 2.6.1.1). Catalysed by aspartate aminotransferase: B1756_01670, B1756_15130, B1756_16380.
* 2-Oxoglutarate => Succinyl-CoA. 2 Reduced ferredoxin + Succinyl-CoA + CO2 + 2 H+ <=> 2 Oxidized ferredoxin + 2-Oxoglutarate + CoA (R01197, EC 1.2.7.11, 1.2.7.3). Catalysed by 2-oxoglutarate/2-oxoacid ferredoxin oxidoreductase subunit alpha: B1756_01690; 2-oxoglutarate/2-oxoacid ferredoxin oxidoreductase subunit beta: B1756_01685.
* 2-Oxoglutarate => Succinyl-CoA. 2-Oxoglutarate + CoA + NAD+ <=> Succinyl-CoA + CO2 + NADH + H+ (R08549, EC 1.2.1.105). Catalysed by dihydrolipoyl dehydrogenase: B1756_09250, B1756_15615.
* 2-Oxoadipate => Glutaryl-CoA. 2-Oxoadipate + CoA + NAD+ <=> Glutaryl-CoA + CO2 + NADH + H+ (R01933, EC 1.2.1.-). Catalysed by dihydrolipoyl dehydrogenase: B1756_09250, B1756_15615.
* Pyruvate => Acetyl-CoA. Pyruvate + CoA + NAD+ <=> Acetyl-CoA + CO2 + NADH + H+ (R00209, EC 1.2.1.104). Catalysed by pyruvate dehydrogenase E1 component subunit alpha: B1756_09235, B1756_14110, B1756_15605; pyruvate dehydrogenase E1 component subunit beta: B1756_09240, B1756_15610; dihydrolipoyl dehydrogenase: B1756_09250, B1756_15615; pyruvate dehydrogenase E2 component (dihydrolipoyllysine-residue acetyltransferase): B1756_09245, B1756_15620.
* Pyruvate => Acetyl-CoA. 2 Reduced ferredoxin + Acetyl-CoA + CO2 + 2 H+ <=> 2 Oxidized ferredoxin + Pyruvate + CoA (R01196, EC 1.2.7.1, 1.2.7.11). Catalysed by pyruvate ferredoxin oxidoreductase alpha subunit: B1756_17480; pyruvate ferredoxin oxidoreductase beta subunit: B1756_17475; 2-oxoglutarate/2-oxoacid ferredoxin oxidoreductase subunit alpha: B1756_01690; 2-oxoglutarate/2-oxoacid ferredoxin oxidoreductase subunit beta: B1756_01685.
* 3-Methyl-2-oxobutanoic acid => 2-Methylpropanoyl-CoA. 3-Methyl-2-oxobutanoic acid + CoA + NAD+ <=> 2-Methylpropanoyl-CoA + CO2 + NADH + H+ (R01210, EC 1.2.1.25). Catalysed by dihydrolipoyl dehydrogenase: B1756_09250, B1756_15615.
* 2-Oxobutanoate => Propanoyl-CoA. 2 Oxidized ferredoxin + 2-Oxobutanoate + CoA <=> 2 Reduced ferredoxin + Propanoyl-CoA + CO2 + 2 H+ (R01199, EC 1.2.7.1). Catalysed by pyruvate ferredoxin oxidoreductase alpha subunit: B1756_17480; pyruvate ferredoxin oxidoreductase beta subunit: B1756_17475.
* 2-Oxobutanoate <=> (S)-2-Aminobutanoate. (S)-2-Aminobutanoate + 2-Oxoglutarate <=> 2-Oxobutanoate + L-Glutamate (R10991, EC 2.6.1.42). Catalysed by branched-chain amino acid aminotransferase: B1756_05325, B1756_13195.
* (S)-3-Methyl-2-oxopentanoic acid => (S)-2-Methylbutanoyl-CoA. (S)-3-Methyl-2-oxopentanoic acid + CoA + NAD+ <=> (S)-2-Methylbutanoyl-CoA + CO2 + NADH + H+ (R03171, EC 1.2.1.25). Catalysed by dihydrolipoyl dehydrogenase: B1756_09250, B1756_15615.
* Oxaloacetate <=> L-Aspartate. L-Aspartate + 2-Oxoglutarate <=> Oxaloacetate + L-Glutamate (R00355, EC 2.6.1.1). Catalysed by aspartate aminotransferase: B1756_01670, B1756_15130, B1756_16380.
* alpha-Isopropylmalate => (2R,3S)-3-Isopropylmalate. (2R,3S)-3-Isopropylmalate <=> alpha-Isopropylmalate (R10170, EC 4.2.1.33). Catalysed by 3-isopropylmalate/(R)-2-methylmalate dehydratase large subunit: B1756_01925; 3-isopropylmalate/(R)-2-methylmalate dehydratase small subunit: B1756_01930.
* (2R,3S)-3-Isopropylmalate => 4-Methyl-2-oxopentanoate. (2R,3S)-3-Isopropylmalate + NAD+ <=> 4-Methyl-2-oxopentanoate + CO2 + NADH + H+ (R10052, EC 1.1.1.85). Catalysed by 3-isopropylmalate dehydrogenase: B1756_01940.
* 4-Methyl-2-oxopentanoate <=> L-Leucine. L-Leucine + 2-Oxoglutarate <=> 4-Methyl-2-oxopentanoate + L-Glutamate (R01090, EC 2.6.1.42). Catalysed by branched-chain amino acid aminotransferase: B1756_05325, B1756_13195.
* 4-Methyl-2-oxopentanoate => 3-Methylbutanoyl-CoA. 4-Methyl-2-oxopentanoate + CoA + NAD+ <=> 3-Methylbutanoyl-CoA + CO2 + NADH + H+ (R01651, EC 1.2.1.25). Catalysed by dihydrolipoyl dehydrogenase: B1756_09250, B1756_15615.
* L-Alanine <=> Pyruvate. L-Alanine + Glyoxylate <=> Pyruvate + Glycine (R00369, EC 2.6.1.44). Catalysed by alanine-glyoxylate transaminase / serine-glyoxylate transaminase / serine-pyruvate transaminase: B1756_00495.
* 2-(2'-Methylthio)ethylmalic acid <=> 3-(2'-Methylthio)ethylmalic acid (R08620, EC 4.2.1.170). Catalysed by 3-isopropylmalate/(R)-2-methylmalate dehydratase large subunit: B1756_01925.
* Links 2-Oxo-5-methylthiopentanoic acid and Homomethionine. 2-Oxo-5-methylthiopentanoic acid + L-Amino acid <=> Homomethionine + 2-Oxo acid (R08622, EC 2.6.1.-). Catalysed by branched-chain amino acid aminotransferase: B1756_05325, B1756_13195.
* 2-(3'-Methylthio)propylmalic acid <=> 3-(3'-Methylthio)propylmalic acid (R08624, EC 4.2.1.170). Catalysed by 3-isopropylmalate/(R)-2-methylmalate dehydratase large subunit: B1756_01925.
* Links 2-Oxo-6-methylthiohexanoic acid and Dihomomethionine. 2-Oxo-6-methylthiohexanoic acid + L-Amino acid <=> Dihomomethionine + 2-Oxo acid (R08626, EC 2.6.1.-). Catalysed by branched-chain amino acid aminotransferase: B1756_05325, B1756_13195.
* 2-(4'-Methylthio)butylmalic acid <=> 3-(4'-Methylthio)butylmalic acid (R08628, EC 4.2.1.170). Catalysed by 3-isopropylmalate/(R)-2-methylmalate dehydratase large subunit: B1756_01925.
* 2-(5'-Methylthio)pentylmalic acid <=> 3-(5'-Methylthio)pentylmalic acid (R08634, EC 4.2.1.170). Catalysed by 3-isopropylmalate/(R)-2-methylmalate dehydratase large subunit: B1756_01925.
* 2-(6'-Methylthio)hexylmalic acid <=> 3-(6'-Methylthio)hexylmalic acid (R08641, EC 4.2.1.170). Catalysed by 3-isopropylmalate/(R)-2-methylmalate dehydratase large subunit: B1756_01925.
* 2-(7'-Methylthio)heptylmalic acid <=> 3-(7'-Methylthio)heptylmalic acid (R08645, EC 4.2.1.170). Catalysed by 3-isopropylmalate/(R)-2-methylmalate dehydratase large subunit: B1756_01925.

Modules complete in this genome:
* Valine/isoleucine biosynthesis, pyruvate => valine / 2-oxobutanoate => isoleucine (M00019)
* Citrate cycle, first carbon oxidation, oxaloacetate => 2-oxoglutarate (M00010)
* Citrate cycle, second carbon oxidation, 2-oxoglutarate => oxaloacetate (M00011)
* Ornithine biosynthesis, mediated by LysW, glutamate => ornithine (M00763)
* Isoleucine biosynthesis, pyruvate => 2-oxobutanoate (M00535)
* Leucine biosynthesis, 2-oxoisovalerate => 2-oxoisocaproate (M00432)
* Pyruvate oxidation, pyruvate => acetyl-CoA (M00307)
